NAD Metabolism in an organism or community that the file does not name
Subsystem of SRR9222191.asm1 (Gibbons-Lab/2021_microbiome_course_data), a genome-scale metabolic model of an organism or community that the file does not name. It holds 5 reactions and 4 genes.
The model file names no subsystems; reactions are grouped by the subsystem or pathway that their identifiers have in BiGG, VMH, KEGG or MetaCyc, so a group may be only a fragment of its pathway.

- Deamino-NAD+ + H2O → AMP + 2 H+ + Nicotinate D-ribonucleotide in the cytosol. Deamino-NAD+ nucleotidohydrolase (EC 3.6.1.22, 3.6.1.9), encoded by k79_60_36.
- H2O + Nicotinate D-ribonucleotide → Nicotinate D-ribonucleoside + Phosphate in the cytosol. 5'-nucleotidase (EC 3.1.3.-, 3.1.3.5), encoded by k79_74_22.
- ATP + Deamino-NAD+ + L-Glutamine + H2O → AMP + L-Glutamate + H+ + NAD+ + Diphosphate in the cytosol. Nicotinate-mononucleotide adenylyltransferase (EC 6.3.5.1), encoded by k79_14_52.
- H2O + NMN → Phosphate + N Ribosylnicotinamide in the cytosol. Nicotinamide ribonucleotide phosphohydrolase (EC 3.1.3.-, 3.1.3.5), encoded by k79_74_22.
- Phosphate + N Ribosylnicotinamide ⇌ H+ + Nicotinamide + Alpha-D-Ribose 1-phosphate in the cytosol. Purine nucleoside phosphorylase (EC 2.4.2.1), encoded by k79_47_115.